Cholesterol metabolism in Pseudomonas aeruginosa 39016
Subsystem of AGORA2 Pseudomonas aeruginosa 39016, a genome-scale metabolic model of Pseudomonas aeruginosa 39016, version 2.01. It holds 4 reactions and 4 genes.
Reactions are grouped by the subsystem they have in other AGORA2 strains.

- Dimethylallyl diphosphate + Isopentenyl diphosphate → Geranyl diphosphate + Diphosphate in the cytoplasm. Dimethylallyltranstransferase (EC 2.5.1.1), encoded by unknown gene and PA39016_RS23275 and unknown genes.
- Geranyl diphosphate + Isopentenyl diphosphate → Farnesyl diphosphate + Diphosphate in the cytoplasm. Geranyltranstransferase (EC 2.5.1.10), encoded by (unknown gene and PA39016_RS23275 and unknown genes or PA39016_RS23275.
- Farnesyl diphosphate + Isopentenyl diphosphate → Diphosphate + trans,trans,cis-Geranylgeranyl diphosphate in the cytoplasm. Farnesyltranstransferase (Trans, Trans, Cis-Geranylgeranyl Diphosphate-Generating) (EC 2.5.1.-), encoded by PA39016_RS21250.
- lanosterol → (S)-2,3-epoxysqualene in the cytoplasm. (S)-2,3-epoxysqualene synthase (EC 5.4.99.7), encoded by PA39016_RS13985 or WP_003109542.1.

Genes: PA39016_RS23275, PA39016_RS21250, PA39016_RS13985, WP_003109542.1